Organism: Bos taurus
Category: Metabolite Pathway / Metabolic
Propagated by homology from SMP0016687

## Summary
A triglyceride (TG, triacylglycerol, TAG, or triacylglyceride) is an ester derived from glycerol and three fatty acids. Triglycerides are the main constituents of body fat in humans and other animals, as well as vegetable fat. They are also present in the blood to enable the bidirectional transference of adipose fat and blood glucose from the liver, and are a major component of human skin oils. (Wikipedia) De novo biosynthesis of triglycerides is also known as the phosphatidic acid pathway, and it is mainly associated with the liver and adipose tissue. All membrane-localized enzymes are coloured dark green in the image. First, dihydroxyacetone phosphate (or glycerone phosphate) from glycolysis is used by the cytosolic enzyme glycerol-3-phosphate dehydrogenase [NAD(+)] to synthesize sn-glycerol 3-phosphate. Second, the mitochondrial outer membrane enzyme glycerol-3-phosphate acyltransferase esterifies an acyl-group to the sn-1 position of sn-glycerol 3-phosphate to form 1-acyl-sn-glycerol 3-phosphate (lysophosphatidic acid or LPA). The next three steps are localized to the endoplasmic reticulum membrane. The enzyme 1-acyl-sn-glycerol-3-phosphate acyltransferase converts LPA into phosphatidic acid (1,2-diacyl-sn-glycerol 3-phosphate) by esterifying an acyl-group to the sn-2 position of the glycerol backbone. Next, magnesium-dependent phosphatidate phosphatase catalyzes the conversion of phosphatidic acid into diacylglycerol. Last, the enzyme diacylglycerol O-acyltransferase synthesizes triacylglycerol from diacylglycerol and a fatty acyl-CoA.

## Proteins
Glycerol-3-phosphate dehydrogenase [NAD(+)], cytoplasmic (GPD1, Q5EA88)

## Metabolites
Coenzyme A; DG(14:0/22:2(13Z,16Z)/0:0); Dihydroxyacetone phosphate; Docosadienoyl-CoA; Glycerol 3-phosphate; Hydrogen Ion; LysoPA(14:0/0:0); Myristoleoyl-CoA; NAD; NADH; PA(14:0/22:2(13Z,16Z)); Phosphate; Tetradecanoyl-CoA ; TG(14:0/22:2(13Z,16Z)/14:1(9Z)); Water

## Reactions among these elements
1. Dihydroxyacetone phosphate + NADH => Glycerol 3-phosphate + NAD; catalyst: Glycerol-3-phosphate dehydrogenase [NAD(+)], cytoplasmic (GPD1)
2. Tetradecanoyl-CoA  + Glycerol 3-phosphate => Coenzyme A + LysoPA(14:0/0:0); catalyst: Glycerol-3-phosphate acyltransferase (GNPAT), glycerol-3-phosphate acyltransferase
3. LysoPA(14:0/0:0) + Docosadienoyl-CoA => Coenzyme A + PA(14:0/22:2(13Z,16Z)); catalyst: 1-Acyl-sn-glycerol-3-phosphate acyltransferase (AGPAT1)
4. PA(14:0/22:2(13Z,16Z)) + Water => DG(14:0/22:2(13Z,16Z)/0:0) + Phosphate; catalyst: Phosphatidate phosphatase
5. DG(14:0/22:2(13Z,16Z)/0:0) + Myristoleoyl-CoA => TG(14:0/22:2(13Z,16Z)/14:1(9Z)) + Coenzyme A; catalyst: Diacylglycerol O-acyltransferase

## References
PMID 16305752, PMID 16276094, PMID 11860120, PMID 19393038, PMID 11827942, PMID 12077321

Pathway: De Novo Triacylglycerol Biosynthesis TG(14:0/22:2(13Z,16Z)/14:1(9Z)) (SMP0151260, PW152929)